metacyc:pyrimidine deoxyribonucleosides salvage in Escherichia coli K-12
Subsystem of Escherichia coli str. K-12 substr. MG1655 (brsynth/rpExtractSink), a genome-scale metabolic model of Escherichia coli K-12. It holds 3 reactions and 2 genes.
The model file names no subsystems; reactions are grouped by the subsystem or pathway that their identifiers have in BiGG, VMH, KEGG or MetaCyc, so a group may be only a fragment of its pathway.

1. R3FBBF52, EC 2.7.1.145, 2.7.1.21
   ATP + thymidine → H(+) + dTMP + ADP  (cytoplasm)
   Genes: KITH_ECOLI

2. RDAE77DD2, EC 3.5.4.5
   H(+) + H2O + 2'-deoxycytidine → NH4(+) + 2'-deoxyuridine  (cytoplasm)
   Genes: CDD_ECOLI

3. RA1A091DF, EC 2.7.1.145, 2.7.1.21
   ATP + 2'-deoxyuridine → H(+) + dUMP + ADP  (cytoplasm)
   Genes: KITH_ECOLI